# Secondary Metabolites: Ubiquinol Biosynthesis (SMP0464747)

Organism: Escherichia coli str. K-12 substr. DH10B
Category: Metabolite Pathway / Metabolic

## Summary
The biosynthesis of ubiquinol starts the interaction of 4-hydroxybenzoic acid interacting with an octaprenyl diphosphate. The former compound comes from the chorismate interacting with a chorismate lyase resulting in the release of a pyruvic acid and a 4-hydroxybenzoic acid. On the other hand, the latter compound, octaprenyl diphosphate is the result of a farnesyl pyrophosphate interacting with an isopentenyl pyrophosphate through an octaprenyl diphosphate synthase resulting in the release of a pyrophosphate and an octaprenyl diphosphate. The 4-hydroxybenzoic acid interacts with octaprenyl diphosphate through a 4-hydroxybenzoate octaprenyltransferase resulting in the release of a pyrophosphate and a 3-octaprenyl-4-hydroxybenzoate. The latter compound then interacts with a hydrogen ion through a 3-octaprenyl-4-hydroxybenzoate carboxy-lyase resulting in the release of a carbon dioxide and a 2-octaprenylphenol. The latter compound interacts with an oxygen molecule and a hydrogen ion through a NADPH driven 2-octaprenylphenol hydroxylase resulting in a NADP, a water molecule and a 2-octaprenyl-6-hydroxyphenol. The 2-octaprenyl-6-hydroxyphenol interacts with an S-adenosylmethionine through a bifunctional 3-demethylubiquinone-8 3-O-methyltransferase and 2-octaprenyl-6-hydroxyphenol methylase resulting in the release of a hydrogen ion, an s-adenosylhomocysteine and a 2-methoxy-6-(all-trans-octaprenyl)phenol. The latter compound then interacts with an oxygen molecule and a hydrogen ion through a NADPH driven 2-octaprenyl-6-methoxyphenol hydroxylase resulting in a NADP, a water molecule and a 2-methoxy-6-all trans-octaprenyl-2-methoxy-1,4-benzoquinol. The latter compound interacts with a S-adenosylmethionine through a bifunctional 2-octaprenyl-6-methoxy-1,4-benzoquinone methylase and S-adenosylmethionine:2-DMK methyltransferase resulting in a s-adenosylhomocysteine, a hydrogen ion and a 6-methoxy-3-methyl-2-all-trans-octaprenyl-1,4-benzoquinol. The 6-methoxy-3-methyl-2-all-trans-octaprenyl-1,4-benzoquinol. interacts with a reduced acceptor, an oxygen molecule through a 2-octaprenyl-3-methyl-6-methoxy-1,4-benzoquinone hydroxylase resulting in the release of a water molecule, an oxidized electron acceptor and a 3-demethylubiquinol-8. The latter compound then interacts with a S-adenosylmethionine through a bifunctional 3-demethylubiquinone-8 3-O-methyltransferase and 2-octaprenyl-6-hydroxyphenol methylase resulting in a hydrogen ion, a S-adenosylhomocysteine and a ubiquinol 8.

## References
PMID 1644192, PMID 1644758, PMID 1512213, PMID 8409922, PMID 4552989, PMID 1584020, PMID 1379743, PMID 9278503, PMID 23709220, PMID 1339425, PMID 1479344, PMID 2834621, PMID 9205837